One subsystem of AGORA2 Acinetobacter sp ATCC 27244, a genome-scale metabolic model of Acinetobacter sp ATCC 27244, version 2.01: 6 reactions and 3 genes.

1. carbamate hydro-lyase, EC 4.2.1.104
   Cyanate + H2O -> Carbamate  (cytosol)
   Genes: HMPREF0023_RS09145

2. carbamate hydro-lyase, EC 4.2.1.104
   Carbamate + 2 H+ <-> CO2 + Ammonium  (cytosol)
   Genes: HMPREF0023_RS09145

3. Cyanate C-N-lyase
   Cyanate + H+ + Bicarbonate <-> Carbamate + CO2  (cytosol)
   Genes: HMPREF0023_RS09145

4. nitric oxide dioxygenase, EC 1.14.12.17
   NADH + 2 Nitric oxide + 2 O2 -> H+ + NAD+ + 2 Nitrate  (cytosol)
   Genes: HMPREF0023_RS03370

5. nitric oxide dioxygenase, EC 1.14.12.17
   NADPH + 2 Nitric oxide + 2 O2 -> H+ + NADP+ + 2 Nitrate  (cytosol)
   Genes: HMPREF0023_RS03370

6. Ureidoglycolate hydrolase, EC 3.5.3.19
   H2O + 2 H+ + (-)-Ureidoglycolate -> CO2 + glyoxylate + 2 Ammonium  (cytosol)
   Genes: HMPREF0023_RS05165

Genes: HMPREF0023_RS09145, HMPREF0023_RS03370, HMPREF0023_RS05165

Subsystem: Nitrogen metabolism